# Carbon metabolism - Methanobrevibacter sp. AbM4
KEGG pathway meb01200
Organism: Methanobrevibacter sp. AbM4 (Prokaryotes > Archaea > Methanobacteriota > Methanobrevibacter)
Projected from a reference pathway through KEGG orthologs, so not all of it need apply to this organism.
Class: Pathway map

Carbon metabolism is the most basic aspect of life. This map presents an overall view of central carbon metabolism, where the number of carbons is shown for each compound denoted by a circle, excluding a cofactor (CoA, CoM, THF, or THMPT) that is replaced by an asterisk. The map contains carbon utilization pathways of glycolysis (map00010), pentose phosphate pathway (map00030), and citrate cycle (map00020), and six known carbon fixation pathways (map00710 and map00720) as well as some pathways of methane metabolism (map00680). The six carbon fixation pathways are: (1) reductive pentose phosphate cycle (Calvin cycle) in plants and cyanobacteria that perform oxygenic photosynthesis, (2) reductive citrate cycle in photosynthetic green sulfur bacteria and some chemolithoautotrophs, (3) 3-hydroxypropionate bi-cycle in photosynthetic green nonsulfur bacteria, two variants of 4-hydroxybutyrate pathways in Crenarchaeota called (4) hydroxypropionate-hydroxybutyrate cycle and (5) dicarboxylate-hydroxybutyrate cycle, and (6) reductive acetyl-CoA pathway in methanogenic bacteria.

## Methanogenesis, CO2 => methane (module M00567, complete in this genome)
Step 1: CO2 <=> Formylmethanofuran. Formylmethanofuran + 2 Oxidized ferredoxin + H2O <=> Methanofuran + 2 Reduced ferredoxin + CO2 + 2 H+ (R03015, EC 1.2.7.12). Catalysed by formylmethanofuran dehydrogenase subunit A: fwdA (Abm4_0142); formylmethanofuran dehydrogenase subunit B: fwdB (Abm4_0141); formylmethanofuran dehydrogenase subunit C: fwdC (Abm4_0143); formylmethanofuran dehydrogenase subunit D: fwdD (Abm4_0140); 4Fe-4S ferredoxin: fwdH (Abm4_0137); 4Fe-4S ferredoxin: fwdF (Abm4_0138), Abm4_1291; 4Fe-4S ferredoxin: fwdG (Abm4_0139).
Step 2: Formylmethanofuran => 5-Formyl-5,6,7,8-tetrahydromethanopterin. Formylmethanofuran + 5,6,7,8-Tetrahydromethanopterin <=> Methanofuran + 5-Formyl-5,6,7,8-tetrahydromethanopterin (R03390, EC 2.3.1.101). Catalysed by formylmethanofuran--tetrahydromethanopterin N-formyltransferase: ftr1 (Abm4_0936), ftr2 (Abm4_1598).
Step 3: 5-Formyl-5,6,7,8-tetrahydromethanopterin <=> 5,10-Methenyltetrahydromethanopterin. 5,10-Methenyltetrahydromethanopterin + H2O <=> 5-Formyl-5,6,7,8-tetrahydromethanopterin + H+ (R03464, EC 3.5.4.27). Catalysed by methenyltetrahydromethanopterin cyclohydrolase: mch (Abm4_1203).
Step 4: 5,10-Methenyltetrahydromethanopterin => 5,10-Methylenetetrahydromethanopterin. 5,10-Methylenetetrahydromethanopterin + Coenzyme F420 + H+ <=> 5,10-Methenyltetrahydromethanopterin + Reduced coenzyme F420 (R04456, EC 1.5.98.1). Catalysed by methylenetetrahydromethanopterin dehydrogenase: mtd (Abm4_0039). Alternatively: 5,10-Methenyltetrahydromethanopterin + Hydrogen <=> 5,10-Methylenetetrahydromethanopterin + H+ (R04455, EC 1.12.98.2). Catalysed by 5,10-methenyltetrahydromethanopterin hydrogenase: hmd (Abm4_0007).
Step 5: 5,10-Methylenetetrahydromethanopterin => 5-Methyl-5,6,7,8-tetrahydromethanopterin. 5,10-Methylenetetrahydromethanopterin + Reduced coenzyme F420 <=> 5-Methyl-5,6,7,8-tetrahydromethanopterin + Coenzyme F420 (R04464, EC 1.5.98.2). Catalysed by 5,10-methylenetetrahydromethanopterin reductase: mer (Abm4_1417).
Step 6: 5-Methyl-5,6,7,8-tetrahydromethanopterin + Coenzyme M => 2-(Methylthio)ethanesulfonate. 5-Methyl-5,6,7,8-tetrahydromethanopterin + Coenzyme M + 2 Sodium cation(side 1) <=> 5,6,7,8-Tetrahydromethanopterin + 2-(Methylthio)ethanesulfonate + 2 Sodium cation(side 2) (R04347, EC 7.2.1.4). Catalysed by tetrahydromethanopterin S-methyltransferase subunit A: mtrA (Abm4_1521); tetrahydromethanopterin S-methyltransferase subunit B: mtrB (Abm4_1522); tetrahydromethanopterin S-methyltransferase subunit C: mtrC (Abm4_1523); tetrahydromethanopterin S-methyltransferase subunit D: mtrD (Abm4_1524); tetrahydromethanopterin S-methyltransferase subunit E: mtrE (Abm4_1525); tetrahydromethanopterin S-methyltransferase subunit F: mtrF (Abm4_1520); tetrahydromethanopterin S-methyltransferase subunit G: mtrG (Abm4_1519); tetrahydromethanopterin S-methyltransferase subunit H: mtrH (Abm4_1518).
Step 7: 2-(Methylthio)ethanesulfonate + Coenzyme B => Methane + Coenzyme M 7-mercaptoheptanoylthreonine-phosphate heterodisulfide. Coenzyme B + 2-(Methylthio)ethanesulfonate <=> Coenzyme M 7-mercaptoheptanoylthreonine-phosphate heterodisulfide + Methane (R04541, EC 2.8.4.1). Catalysed by methyl-coenzyme M reductase alpha subunit: mcrA (Abm4_1526); methyl-coenzyme M reductase beta subunit: mcrB (Abm4_1530); methyl-coenzyme M reductase gamma subunit: mcrG (Abm4_1527).
Step 8: Coenzyme M 7-mercaptoheptanoylthreonine-phosphate heterodisulfide => Coenzyme B + Coenzyme M. Coenzyme B + Coenzyme M + 2 Oxidized ferredoxin <=> Coenzyme M 7-mercaptoheptanoylthreonine-phosphate heterodisulfide + 2 Reduced ferredoxin + 2 H+ (R11931, EC 1.8.7.3). Catalysed by heterodisulfide reductase subunit A2: hdrA2 (Abm4_1691); heterodisulfide reductase subunit B2: hdrB2 (Abm4_1308); heterodisulfide reductase subunit C2: hdrC2 (Abm4_1309); heterodisulfide reductase subunit A1: hdrA1 (Abm4_0695); heterodisulfide reductase subunit B1: hdrB1 (Abm4_0694); heterodisulfide reductase subunit C1: hdrC1 (Abm4_0693). Alternatively: Coenzyme B + Coenzyme M + 2 Coenzyme F420 + 2 Reduced ferredoxin + 2 H+ <=> Coenzyme M 7-mercaptoheptanoylthreonine-phosphate heterodisulfide + 2 Reduced coenzyme F420 + 2 Oxidized ferredoxin (R11928, EC 1.8.98.4). Catalysed by heterodisulfide reductase subunit A2: hdrA2; heterodisulfide reductase subunit B2: hdrB2; heterodisulfide reductase subunit C2: hdrC2. Alternatively: Coenzyme B + Coenzyme M + 2 Reduced ferredoxin + 2 H+ <=> Coenzyme M 7-mercaptoheptanoylthreonine-phosphate heterodisulfide + 2 Oxidized ferredoxin + 2 Hydrogen (R11943, EC 1.8.98.5). Catalysed by heterodisulfide reductase subunit A2: hdrA2; heterodisulfide reductase subunit B2: hdrB2; heterodisulfide reductase subunit C2: hdrC2; F420-non-reducing hydrogenase large subunit: mvhA (Abm4_1510); F420-non-reducing hydrogenase iron-sulfur subunit: mvhD2 (Abm4_0853), mvhD (Abm4_1512); F420-non-reducing hydrogenase small subunit: mvhG (Abm4_1511). Alternatively: Coenzyme B + Coenzyme M + 2 Reduced ferredoxin + 2 CO2 + 2 H+ <=> Coenzyme M 7-mercaptoheptanoylthreonine-phosphate heterodisulfide + 2 Oxidized ferredoxin + 2 Formate (R11944, EC 1.8.98.6). Catalysed by formate dehydrogenase (coenzyme F420) beta subunit: fdhB (Abm4_0132), fdhB2 (Abm4_0854); heterodisulfide reductase subunit A2: hdrA2; heterodisulfide reductase subunit B2: hdrB2; heterodisulfide reductase subunit C2: hdrC2; F420-non-reducing hydrogenase iron-sulfur subunit: mvhD2, mvhD; formate dehydrogenase (coenzyme F420) alpha subunit: fdhA (Abm4_0131), fdhA2 (Abm4_0855).

## Pentose phosphate pathway, archaea, fructose-6P => ribose-5P (module M00580, complete in this genome)
Step 1: D-Fructose 6-phosphate <=> D-arabino-Hex-3-ulose 6-phosphate. D-arabino-Hex-3-ulose 6-phosphate <=> D-Fructose 6-phosphate (R05339, EC 5.3.1.27). Catalysed by 6-phospho-3-hexuloisomerase: Abm4_0150, Abm4_1390.
Step 2: D-arabino-Hex-3-ulose 6-phosphate <=> D-Ribulose 5-phosphate. D-Ribulose 5-phosphate + Formaldehyde <=> D-arabino-Hex-3-ulose 6-phosphate (R05338, EC 4.1.2.43). Catalysed by 3-hexulose-6-phosphate synthase: Abm4_0441; bifunctional enzyme Fae/Hps: Abm4_0046.
Step 3: D-Ribulose 5-phosphate <=> D-Ribose 5-phosphate. D-Ribose 5-phosphate <=> D-Ribulose 5-phosphate (R01056, EC 5.3.1.6). Catalysed by ribose 5-phosphate isomerase A: rpiA (Abm4_1206).

## Cysteine biosynthesis, serine => cysteine (module M00021, complete in this genome)
Step 1: L-Serine => O-Acetyl-L-serine. L-Serine + Acetyl-CoA <=> O-Acetyl-L-serine + CoA (R00586, EC 2.3.1.30). Catalysed by serine O-acetyltransferase: cysE (Abm4_1192).
Step 2: O-Acetyl-L-serine + Hydrogen sulfide => L-Cysteine. O-Acetyl-L-serine + Hydrogen sulfide <=> L-Cysteine + Acetate (R00897, EC 2.5.1.47). Catalysed by cysteine synthase: cysKM (Abm4_1193).

## Glycolysis (Embden-Meyerhof pathway), glucose => pyruvate (module M00001, partly present)
Step 1: alpha-D-Glucose => alpha-D-Glucose 6-phosphate. Reaction R01786 or R02189 or R09085. No gene is listed for this step.
Step 2: alpha-D-Glucose 6-phosphate <=> D-Fructose 6-phosphate. Reaction R13199. No gene is listed for this step.
Step 3: D-Fructose 6-phosphate => D-Fructose 1,6-bisphosphate. Reaction R00756 or R05805. No gene is listed for this step.
Step 4: D-Fructose 1,6-bisphosphate <=> Glycerone phosphate + D-Glyceraldehyde 3-phosphate (R01068, EC 4.1.2.13). Catalysed by fructose 1,6-bisphosphate aldolase/phosphatase: fbp (Abm4_0267); fructose-bisphosphate aldolase / 2-amino-3,7-dideoxy-D-threo-hept-6-ulosonate synthase: Abm4_0656.
Step 5: Glycerone phosphate <=> D-Glyceraldehyde 3-phosphate. D-Glyceraldehyde 3-phosphate <=> Glycerone phosphate (R01015, EC 5.3.1.1). Catalysed by triosephosphate isomerase (TIM): tpiA (Abm4_0334).
Step 6: D-Glyceraldehyde 3-phosphate <=> 3-Phospho-D-glyceroyl phosphate. D-Glyceraldehyde 3-phosphate + Orthophosphate + NAD+ <=> 3-Phospho-D-glyceroyl phosphate + NADH + H+ (R01061, EC 1.2.1.59). Catalysed by glyceraldehyde-3-phosphate dehydrogenase (NAD(P)+) (phosphorylating): gap (Abm4_1478). Alternatively: D-Glyceraldehyde 3-phosphate + Orthophosphate + NADP+ <=> 3-Phospho-D-glyceroyl phosphate + NADPH + H+ (R01063, EC 1.2.1.59). Catalysed by glyceraldehyde-3-phosphate dehydrogenase (NAD(P)+) (phosphorylating): gap.
Step 7: 3-Phospho-D-glyceroyl phosphate <=> 3-Phospho-D-glycerate. ATP + 3-Phospho-D-glycerate <=> ADP + 3-Phospho-D-glyceroyl phosphate (R01512, EC 2.7.2.3). Catalysed by phosphoglycerate kinase: pgk (Abm4_0337).
Step 8: 3-Phospho-D-glycerate <=> 2-Phospho-D-glycerate. 2-Phospho-D-glycerate <=> 3-Phospho-D-glycerate (R01518, EC 5.4.2.12). Catalysed by 2,3-bisphosphoglycerate-independent phosphoglycerate mutase: apgM (Abm4_0224), Abm4_0809.
Step 9: 2-Phospho-D-glycerate <=> Phosphoenolpyruvate. 2-Phospho-D-glycerate <=> Phosphoenolpyruvate + H2O (R00658, EC 4.2.1.11). Catalysed by enolase 1/2/3: eno (Abm4_1234).
Step 10: Phosphoenolpyruvate => Pyruvate. Reaction R00200. No gene is listed for this step.

## Incomplete reductive citrate cycle, acetyl-CoA => oxoglutarate (module M00620, partly present)
Step 1: Acetyl-CoA <=> Pyruvate. 2 Reduced ferredoxin + Acetyl-CoA + CO2 + 2 H+ <=> 2 Oxidized ferredoxin + Pyruvate + CoA (R01196, EC 1.2.7.1, 1.2.7.11). Catalysed by pyruvate ferredoxin oxidoreductase alpha subunit: porA (Abm4_1434); pyruvate ferredoxin oxidoreductase beta subunit: porB (Abm4_1435); pyruvate ferredoxin oxidoreductase delta subunit: porD (Abm4_1433); pyruvate ferredoxin oxidoreductase gamma subunit: porC (Abm4_1432); 2-oxoglutarate/2-oxoacid ferredoxin oxidoreductase subunit alpha: korA (Abm4_0328); 2-oxoglutarate/2-oxoacid ferredoxin oxidoreductase subunit beta: korB (Abm4_0329).
Step 2: Pyruvate => Oxaloacetate. ATP + Pyruvate + HCO3- <=> ADP + Orthophosphate + Oxaloacetate (R00344, EC 6.4.1.1). Catalysed by pyruvate carboxylase subunit A: pycA (Abm4_1281); pyruvate carboxylase subunit B: pycB (Abm4_0311).
Step 3: Oxaloacetate <=> (S)-Malate. Reaction R00342. No gene is listed for this step.
Step 4: (S)-Malate <=> Fumarate. (S)-Malate <=> Fumarate + H2O (R01082, EC 4.2.1.2). Catalysed by fumarate hydratase subunit alpha: fumA2 (Abm4_0418), fumA4 (Abm4_1438); fumarate hydratase subunit beta: fumA1 (Abm4_0326), fumA3 (Abm4_1284).
Step 5: Fumarate <=> Succinate. Fumarate + Coenzyme M + Coenzyme B <=> Succinate + Coenzyme M 7-mercaptoheptanoylthreonine-phosphate heterodisulfide (R10660, EC 1.3.4.1). Catalysed by fumarate reductase (CoM/CoB) subunit A: sdhA (Abm4_0015); fumarate reductase (CoM/CoB) subunit B: sdhB (Abm4_1340).
Step 6: Succinate <=> Succinyl-CoA. ATP + Succinate + CoA <=> ADP + Orthophosphate + Succinyl-CoA (R00405, EC 6.2.1.5). Catalysed by succinyl-CoA synthetase alpha subunit: sucD (Abm4_0895); succinyl-CoA synthetase beta subunit: sucC (Abm4_0331).
Step 7: Succinyl-CoA <=> 2-Oxoglutarate. 2 Reduced ferredoxin + Succinyl-CoA + CO2 + 2 H+ <=> 2 Oxidized ferredoxin + 2-Oxoglutarate + CoA (R01197, EC 1.2.7.11, 1.2.7.3). Catalysed by 2-oxoglutarate/2-oxoacid ferredoxin oxidoreductase subunit alpha: korA; 2-oxoglutarate/2-oxoacid ferredoxin oxidoreductase subunit beta: korB; 2-oxoglutarate ferredoxin oxidoreductase subunit delta: korD (Abm4_0327); 2-oxoglutarate ferredoxin oxidoreductase subunit gamma: korC (Abm4_0330).

## Serine biosynthesis, glycerate-3P => serine (module M00020, partly present)
Step 1: 3-Phospho-D-glycerate => 3-Phosphonooxypyruvate. 3-Phospho-D-glycerate + NAD+ <=> 3-Phosphonooxypyruvate + NADH + H+ (R01513, EC 1.1.1.95). Catalysed by D-3-phosphoglycerate dehydrogenase / 2-oxoglutarate reductase: serA (Abm4_0409).
Step 2: 3-Phosphonooxypyruvate => O-Phospho-L-serine. Reaction R04173. No gene is listed for this step.
Step 3: O-Phospho-L-serine => L-Serine. O-Phospho-L-serine + H2O <=> L-Serine + Orthophosphate (R00582, EC 3.1.3.3). Catalysed by phosphoserine phosphatase: serB (Abm4_0184).

## Further reactions
(S)-3-Hydroxybutanoyl-CoA <=> Acetoacetyl-CoA. (S)-3-Hydroxybutanoyl-CoA + NAD+ <=> Acetoacetyl-CoA + NADH + H+ (R01975, EC 1.1.1.35). Catalysed by 3-hydroxyacyl-CoA dehydrogenase: hbd (Abm4_1160).
Acetoacetyl-CoA <=> Acetyl-CoA. 2 Acetyl-CoA <=> CoA + Acetoacetyl-CoA (R00238, EC 2.3.1.9). Catalysed by acetyl-CoA C-acetyltransferase: Abm4_0564.
Pyruvate => Phosphoenolpyruvate. ATP + Pyruvate + H2O <=> AMP + Phosphoenolpyruvate + Orthophosphate (R00199, EC 2.7.9.2). Catalysed by pyruvate, water dikinase: ppsA (Abm4_1502).
D-Fructose 1,6-bisphosphate => D-Fructose 6-phosphate. D-Fructose 1,6-bisphosphate + H2O <=> D-Fructose 6-phosphate + Orthophosphate (R00762, EC 3.1.3.11). Catalysed by fructose 1,6-bisphosphate aldolase/phosphatase: fbp.
Glycine => L-Serine. 5,10-Methylenetetrahydrofolate + Glycine + H2O <=> Tetrahydrofolate + L-Serine (R00945, EC 2.1.2.1). Catalysed by glycine hydroxymethyltransferase: glyA (Abm4_1690).
Glycine => Ammonia. Glycine + Tetrahydrofolate + NAD+ <=> 5,10-Methylenetetrahydrofolate + Ammonia + CO2 + NADH + H+ (R01221, EC 1.4.1.27). Catalysed by dihydrolipoyl dehydrogenase: Abm4_0243.
Acetate => Acetyl-CoA. ATP + Acetate + CoA <=> AMP + Diphosphate + Acetyl-CoA (R00235, EC 6.2.1.1). Catalysed by acetyl-CoA synthetase: acsA (Abm4_0958).
CO2 <=> CO. CO + H2O + 2 Oxidized ferredoxin <=> CO2 + 2 Reduced ferredoxin + 2 H+ (R07157, EC 1.2.7.4). Catalysed by anaerobic carbon-monoxide dehydrogenase iron sulfur subunit: porE (Abm4_1436), porF (Abm4_1437).
Dihydrolipoylprotein => Lipoylprotein. Dihydrolipoylprotein + NAD+ <=> Lipoylprotein + NADH + H+ (R03815, EC 1.8.1.4). Catalysed by dihydrolipoyl dehydrogenase: Abm4_0243.
D-Ribose 5-phosphate <=> 5-Phospho-alpha-D-ribose 1-diphosphate. ATP + D-Ribose 5-phosphate <=> AMP + 5-Phospho-alpha-D-ribose 1-diphosphate (R01049, EC 2.7.6.1). Catalysed by ribose-phosphate pyrophosphokinase: prs (Abm4_0602).
Pyruvate => Acetyl-CoA. Pyruvate + CoA + NAD+ <=> Acetyl-CoA + CO2 + NADH + H+ (R00209, EC 1.2.1.104). Catalysed by dihydrolipoyl dehydrogenase: Abm4_0243.
(S)-3-Hydroxybutanoyl-CoA <=> Acetoacetyl-CoA. (S)-3-Hydroxybutanoyl-CoA + NADP+ <=> Acetoacetyl-CoA + NADPH + H+ (R01976, EC 1.1.1.157). Catalysed by 3-hydroxybutyryl-CoA dehydrogenase: hbd.
2-Oxoglutarate => Succinyl-CoA. 2-Oxoglutarate + CoA + NAD+ <=> Succinyl-CoA + CO2 + NADH + H+ (R08549, EC 1.2.1.105). Catalysed by dihydrolipoyl dehydrogenase: Abm4_0243.
Formylmethanofuran => Formate. Formylmethanofuran + H2O <=> Formate + Methanofuran (R08060, EC 1.2.7.12). Catalysed by formylmethanofuran dehydrogenase subunit A: fwdA; formylmethanofuran dehydrogenase subunit B: fwdB; formylmethanofuran dehydrogenase subunit C: fwdC; formylmethanofuran dehydrogenase subunit D: fwdD; 4Fe-4S ferredoxin: fwdH; 4Fe-4S ferredoxin: fwdF, Abm4_1291; 4Fe-4S ferredoxin: fwdG.
Formate => CO2. Formate + Coenzyme F420 <=> CO2 + Reduced coenzyme F420 (R10797, EC 1.17.98.3). Catalysed by formate dehydrogenase (coenzyme F420) beta subunit: fdhB, fdhB2; formate dehydrogenase (coenzyme F420) alpha subunit: fdhA, fdhA2.
Links Coenzyme M + 5-Methyl-H4SPT and 2-(Methylthio)ethanesulfonate + Tetrahydrosarcinapterin. 5-Methyl-H4SPT + Coenzyme M + 2 Sodium cation(side 1) <=> Tetrahydrosarcinapterin + 2-(Methylthio)ethanesulfonate + 2 Sodium cation(side 2) (R12291, EC 7.2.1.4). Catalysed by tetrahydromethanopterin S-methyltransferase subunit A: mtrA; tetrahydromethanopterin S-methyltransferase subunit B: mtrB; tetrahydromethanopterin S-methyltransferase subunit C: mtrC; tetrahydromethanopterin S-methyltransferase subunit D: mtrD; tetrahydromethanopterin S-methyltransferase subunit E: mtrE; tetrahydromethanopterin S-methyltransferase subunit F: mtrF; tetrahydromethanopterin S-methyltransferase subunit G: mtrG; tetrahydromethanopterin S-methyltransferase subunit H: mtrH.
Formaldehyde => 5,10-Methylenetetrahydromethanopterin. 5,6,7,8-Tetrahydromethanopterin + Formaldehyde <=> 5,10-Methylenetetrahydromethanopterin + H2O (R08058, EC 4.2.1.147). Catalysed by bifunctional enzyme Fae/Hps: Abm4_0046.

## Modules complete in this genome
Cysteine biosynthesis, serine => cysteine (M00021)
PRPP biosynthesis, ribose-5P => PRPP (M00005)
Methanogenesis, CO2 => methane (M00567)
Pentose phosphate pathway, archaea, fructose-6P => ribose-5P (M00580)
Pyruvate oxidation, pyruvate => acetyl-CoA (M00307)
